Base excision repair - Pseudomonas sp. ATCC 13867
KEGG pathway pdr03410
Organism: Pseudomonas sp. ATCC 13867 (Prokaryotes > Bacteria > other Gammaproteobacteria > Pseudomonas)
Genes are placed on KEGG's reference pathway by orthology. The organism may not use every step.
Class: Genetic Information Processing > Replication and repair

[Genes]
  H681_07180: endonuclease III [K10773; EC 3.2.2.-, 4.2.99.18]
  H681_06635: uracil-DNA glycosylase [K03648; EC 3.2.2.27]
  H681_23085: A/G-specific adenine glycosylase [K03575; EC 3.2.2.31]
  H681_03255: 3-methyladenine DNA glycosylase [K03652; EC 3.2.2.21]
  H681_01600: formamidopyrimidine/5-formyluracil/5-hydroxymethyluracil DNA glycosylase [K10563; EC 3.2.2.23, 4.2.99.18]
  H681_10350: DNA-3-methyladenine glycosidase II [K01247; EC 3.2.2.21]
  H681_00200: DNA-3-methyladenine glycosylase I [K01246; EC 3.2.2.20]
  H681_24215: catabolite repression control protein [K01142; EC 3.1.11.2]
  H681_11695: exonuclease III [K01142; EC 3.1.11.2]
  H681_01035: DNA polymerase I [K02335; EC 2.7.7.7]
  H681_18605: single-stranded-DNA-specific exonuclease RecJ [K07462; EC 3.1.-.-]
  ligB (H681_22700): NAD-dependent DNA ligase LigB [K01972; EC 6.5.1.2]
  ligA (H681_15305): NAD-dependent DNA ligase LigA [K01972; EC 6.5.1.2]
